trehalose degradation I (low osmolarity) in an organism or community that the file does not name
Subsystem of GCA_002222615.2 (dienerlab/2026_strain_course), a genome-scale metabolic model of an organism or community that the file does not name. It holds 37 reactions and 1 gene.

1. ATP:D-glucose 6-phosphotransferase, EC 2.7.1.1, 2.7.1.2
   ATP + D-Glucose -> H+ + ADP + D-glucose-6-phosphate  (cytosol)
   Genes: CP022412_2_220

2. ITP:D-glucose 6-phosphotransferase, EC 2.7.1.1, 2.7.1.2
   D-Glucose + ITP -> H+ + D-glucose-6-phosphate + IDP  (cytosol)
   Genes: CP022412_2_220

3. ATP:D-fructose 6-phosphotransferase, EC 2.7.1.1, 2.7.1.2
   ATP + D-Fructose -> H+ + ADP + D-fructose-6-phosphate  (cytosol)
   Genes: CP022412_2_220

4. ITP:D-fructose 6-phosphotransferase, EC 2.7.1.1, 2.7.1.2
   D-Fructose + ITP -> H+ + IDP + D-fructose-6-phosphate  (cytosol)
   Genes: CP022412_2_220

5. dATP:D-glucose 6-phosphotransferase, EC 2.7.1.1, 2.7.1.2
   D-Glucose + dATP -> H+ + D-glucose-6-phosphate + dADP  (cytosol)
   Genes: CP022412_2_220

6. dATP:D-fructose 6-phosphotransferase, EC 2.7.1.1, 2.7.1.2
   D-Fructose + dATP -> H+ + D-fructose-6-phosphate + dADP  (cytosol)
   Genes: CP022412_2_220

7. ATP:D-mannose 6-phosphotransferase, EC 2.7.1.1, 2.7.1.2
   ATP + D-Mannose -> H+ + ADP + D-mannose-6-phosphate  (cytosol)
   Genes: CP022412_2_220

8. ITP:D-mannose 6-phosphotransferase, EC 2.7.1.1, 2.7.1.2
   ITP + D-Mannose -> H+ + IDP + D-mannose-6-phosphate  (cytosol)
   Genes: CP022412_2_220

9. dATP:D-mannose 6-phosphotransferase, EC 2.7.1.1, 2.7.1.2
   dATP + D-Mannose -> H+ + dADP + D-mannose-6-phosphate  (cytosol)
   Genes: CP022412_2_220

10. ATP:beta-D-glucose 6-phosphotransferase, EC 2.7.1.1, 2.7.1.2
   beta-D-Glucose + ATP -> H+ + ADP + beta-D-Glucose 6-phosphate  (cytosol)
   Genes: CP022412_2_220

11. ATP:D-glucosamine 6-phosphotransferase, EC 2.7.1.1, 2.7.1.2
   ATP + GLUM -> H+ + ADP + D-Glucosamine phosphate  (cytosol)
   Genes: CP022412_2_220

12. ITP:D-glucosamine 6-phosphotransferase, EC 2.7.1.1, 2.7.1.2
   ITP + GLUM -> H+ + IDP + D-Glucosamine phosphate  (cytosol)
   Genes: CP022412_2_220

13. dATP:D-glucosamine 6-phosphotransferase, EC 2.7.1.1, 2.7.1.2
   dATP + GLUM -> H+ + D-Glucosamine phosphate + dADP  (cytosol)
   Genes: CP022412_2_220

14. ATP:D-hexose 6-phosphotransferase, EC 2.7.1.1, 2.7.1.2
   ATP + D-Hexose -> ADP + D-Hexose 6-phosphate  (cytosol)
   Genes: CP022412_2_220

15. ITP:D-hexose 6-phosphotransferase, EC 2.7.1.1, 2.7.1.2
   ITP + D-Hexose -> IDP + D-Hexose 6-phosphate  (cytosol)
   Genes: CP022412_2_220

16. dATP:D-hexose 6-phosphotransferase, EC 2.7.1.1, 2.7.1.2
   dATP + D-Hexose -> dADP + D-Hexose 6-phosphate  (cytosol)
   Genes: CP022412_2_220

17. ATP:D-hexose 6-phosphotransferase, EC 2.7.1.1, 2.7.1.2
   ATP + Sorbitol -> H+ + ADP + Sorbitol 6-phosphate  (cytosol)
   Genes: CP022412_2_220

18. ITP:D-hexose 6-phosphotransferase, EC 2.7.1.1, 2.7.1.2
   ITP + Sorbitol -> H+ + IDP + Sorbitol 6-phosphate  (cytosol)
   Genes: CP022412_2_220

19. dATP:D-hexose 6-phosphotransferase, EC 2.7.1.1, 2.7.1.2
   dATP + Sorbitol -> H+ + dADP + Sorbitol 6-phosphate  (cytosol)
   Genes: CP022412_2_220

20. ITP:D-glucose 6-phosphotransferase, EC 2.7.1.1, 2.7.1.2
   ITP + ALPHA-D-GLUCOSE -> H+ + IDP + 6-O-phosphonato-alpha-D-glucopyranose  (cytosol)
   Genes: CP022412_2_220

21. ITP:D-glucose 6-phosphotransferase, EC 2.7.1.1, 2.7.1.2
   beta-D-Glucose + ITP -> H+ + IDP + beta-D-Glucose 6-phosphate  (cytosol)
   Genes: CP022412_2_220

22. ATP:D-fructose 6-phosphotransferase, EC 2.7.1.1, 2.7.1.2
   ATP + D-Fructose -> H+ + ADP + 6-O-phosphonato-beta-D-fructofuranose  (cytosol)
   Genes: CP022412_2_220

23. ITP:D-fructose 6-phosphotransferase, EC 2.7.1.1, 2.7.1.2
   D-Fructose + ITP -> H+ + IDP + 6-O-phosphonato-beta-D-fructofuranose  (cytosol)
   Genes: CP022412_2_220

24. dATP:D-glucose 6-phosphotransferase, EC 2.7.1.1, 2.7.1.2
   dATP + ALPHA-D-GLUCOSE -> H+ + dADP + 6-O-phosphonato-alpha-D-glucopyranose  (cytosol)
   Genes: CP022412_2_220

25. dATP:D-glucose 6-phosphotransferase, EC 2.7.1.1, 2.7.1.2
   beta-D-Glucose + dATP -> H+ + dADP + beta-D-Glucose 6-phosphate  (cytosol)
   Genes: CP022412_2_220

26. dATP:D-fructose 6-phosphotransferase, EC 2.7.1.1, 2.7.1.2
   D-Fructose + dATP -> H+ + dADP + 6-O-phosphonato-beta-D-fructofuranose  (cytosol)
   Genes: CP022412_2_220

27. ATP:D-mannose 6-phosphotransferase, EC 2.7.1.1, 2.7.1.2
   ATP + ALPHA-D-MANNOSE -> H+ + ADP + D-mannose-6-phosphate  (cytosol)
   Genes: CP022412_2_220

28. ATP:D-mannose 6-phosphotransferase, EC 2.7.1.1, 2.7.1.2
   ATP + beta-D-Mannose -> H+ + ADP + D-mannose-6-phosphate  (cytosol)
   Genes: CP022412_2_220

29. ITP:D-mannose 6-phosphotransferase, EC 2.7.1.1, 2.7.1.2
   ITP + ALPHA-D-MANNOSE -> H+ + IDP + D-mannose-6-phosphate  (cytosol)
   Genes: CP022412_2_220

30. ITP:D-mannose 6-phosphotransferase, EC 2.7.1.1, 2.7.1.2
   ITP + beta-D-Mannose -> H+ + IDP + D-mannose-6-phosphate  (cytosol)
   Genes: CP022412_2_220

31. dATP:D-mannose 6-phosphotransferase, EC 2.7.1.1, 2.7.1.2
   dATP + ALPHA-D-MANNOSE -> H+ + dADP + D-mannose-6-phosphate  (cytosol)
   Genes: CP022412_2_220

32. dATP:D-mannose 6-phosphotransferase, EC 2.7.1.1, 2.7.1.2
   dATP + beta-D-Mannose -> H+ + dADP + D-mannose-6-phosphate  (cytosol)
   Genes: CP022412_2_220

33. ATP:alpha-D-glucose 6-phosphotransferase, EC 2.7.1.1, 2.7.1.2
   ATP + ALPHA-D-GLUCOSE -> H+ + ADP + 6-O-phosphonato-alpha-D-glucopyranose  (cytosol)
   Genes: CP022412_2_220

34. ATP:D-glucosamine 6-phosphotransferase, EC 2.7.1.1, 2.7.1.2
   ATP + beta-D-Glucosamine -> H+ + ADP + D-Glucosamine phosphate  (cytosol)
   Genes: CP022412_2_220

35. ITP:D-glucosamine 6-phosphotransferase, EC 2.7.1.1, 2.7.1.2
   ITP + beta-D-Glucosamine -> H+ + IDP + D-Glucosamine phosphate  (cytosol)
   Genes: CP022412_2_220

36. dATP:D-glucosamine 6-phosphotransferase, EC 2.7.1.1, 2.7.1.2
   dATP + beta-D-Glucosamine -> H+ + D-Glucosamine phosphate + dADP  (cytosol)
   Genes: CP022412_2_220

37. ATP:D-fructose 6-phosphotransferase, EC 2.7.1.1, 2.7.1.2
   ATP + FRUCTOSE -> H+ + ADP + 6-O-phosphonato-beta-D-fructofuranose  (cytosol)
   Genes: CP022412_2_220